One subsystem of Rectum.out.p_ctg.gfa.seq.fa.len.circular.fa.047 (ParkinsonLab/ChickenGIT_modeling), a genome-scale metabolic model of an organism or community that the file does not name: 8 reactions and 2 genes.

1. 4-hydroxybenzaldehyde:NAD+ oxidoreductase, EC 1.2.1.28
   H2O + NAD + p-Hydroxybenzaldehyde <=> 2 H+ + NADH + 4-Hydroxybenzoate  (cytosol)
   Genes: Rectum_out_p_ctg_gfa_seq_fa_len_circular_1582649_1584064

2. Benzaldehyde:NAD+ oxidoreductase, EC 1.2.1.28
   H2O + NAD + Benzaldehyde <=> 2 H+ + NADH + Benzoate  (cytosol)
   Genes: Rectum_out_p_ctg_gfa_seq_fa_len_circular_1582649_1584064

3. Phenylethylalcohol:NAD+ oxidoreductase, EC 1.1.1.1
   NAD + 2-phenylethanol <=> H+ + NADH + alpha-Tolualdehyde  (cytosol)
   Genes: Rectum_out_p_ctg_gfa_seq_fa_len_circular_1580311_1581453

4. 4-Hydroxyphenylethanol:NAD+ oxidoreductase, EC 1.1.1.1
   NAD + Tyrosol <=> H+ + NADH + 4-Hydroxyphenylacetaldehyde  (cytosol)
   Genes: Rectum_out_p_ctg_gfa_seq_fa_len_circular_1580311_1581453

5. p-Methylbenzaldehyde:NADP+ oxidoreductase, EC 1.2.1.28
   H2O + NADP + p-Tolualdehyde <=> 2 H+ + NADPH + Toluate  (cytosol)
   Genes: Rectum_out_p_ctg_gfa_seq_fa_len_circular_1582649_1584064

6. rxn03934, EC 1.2.1.28
   H2O + NADP + o-Tolualdehyde <=> 2 H+ + NADPH + o-Toluate  (cytosol)
   Genes: Rectum_out_p_ctg_gfa_seq_fa_len_circular_1582649_1584064

7. rxn03935, EC 1.2.1.28
   H2O + NADP + m-Tolualdehyde <=> 2 H+ + NADPH + m-toluate  (cytosol)
   Genes: Rectum_out_p_ctg_gfa_seq_fa_len_circular_1582649_1584064

8. 3-hydroxybenzaldehyde:NAD+ oxidoreductase, EC 1.2.1.28
   H2O + NAD + 3-Hydroxybenzaldehyde <=> 2 H+ + NADH + 3-Hydroxybenzoate  (cytosol)
   Genes: Rectum_out_p_ctg_gfa_seq_fa_len_circular_1582649_1584064

Genes: Rectum_out_p_ctg_gfa_seq_fa_len_circular_1582649_1584064, Rectum_out_p_ctg_gfa_seq_fa_len_circular_1580311_1581453

Subsystem: toluene degradation to benzoate